Hyphomicrobium-nitrativorans (paromita98/RECONSTRUCTION-OF-GENOME-SCALE-METABOLIC-MODEL): alkane biosynthesis I
Organism: Hyphomicrobium nitrativorans
4 reactions and 1 gene.

reaction | equation | compartment | EC | gene rule | PMID
myristate-[acyl-carrier-protein] ligase | ATP + ACP + Myristic acid => H+ + AMP + PPi + Myristoyl-ACP | cytosol | 6.2.1.20 | NC_022997_1_2252623_2256021 | -
laurate-[acyl-carrier-protein] ligase | ATP + ACP + ddca => H+ + AMP + PPi + Dodecanoyl-ACP | cytosol | 6.2.1.20 | NC_022997_1_2252623_2256021 | -
acyl-[acyl-carrier-protein] synthetase  (n-C10:0) | ATP + ACP + Decanoate => H+ + AMP + PPi + Decanoyl-ACP | cytosol | 6.2.1.20 | NC_022997_1_2252623_2256021 | -
acyl-[acyl-carrier-protein] synthetase  (n-C8:0) | ATP + ACP + octanoate => H+ + AMP + PPi + Octanoyl-ACP | cytosol | 6.2.1.20 | NC_022997_1_2252623_2256021 | -